iMT1026 (desmondlun/MOST): Vitamin and cofactor biosynthesis
Organism: an organism or community that the file does not name
17 reactions.

1. dephospho-CoA kinase, mitochondrial (DPCOAKm), EC 2.7.1.24
   ATP + Dephospho-CoA → H+ + ADP + CoA  (mitochondria)

2. FMN adenylyltransferase (FMNATm), EC 2.7.7.2
   H+ + ATP + FMN → Diphosphate + FAD  (mitochondria)

3. FMN reductase (FMNRx), EC 1.5.1.-, 1.5.1.36, 1.5.1.39
   H+ + NADH + FMN → NAD+ + Reduced FMN  (cytosol)

4. formate-tetrahydrofolate ligase (FTHFL2)
   H2O + ATP + 5-Formyltetrahydrofolate → H+ + Phosphate + ADP + 10-Formyltetrahydrofolate  (cytosol)

5. L-aspartate oxidase (ASPO6), EC 1.4.3.16
   Oxygen + L-Aspartate → H+ + H2O2 + Iminoaspartate  (cytosol)

6. quinolinate synthase (QULNS), EC 2.5.1.72
   Iminoaspartate + Dihydroxyacetone phosphate → 2 H2O + Phosphate + Quinolinate  (cytosol)

7. NAD diphosphatase (NADDP), EC 3.6.1.22, 3.6.1.9
   H2O + NAD+ → 2 H+ + AMP + Nicotinamide D-ribonucleotide  (cytosol)

8. NAD diphosphatase (NADDPm)
   H2O + NAD+ → 2 H+ + AMP + Nicotinamide D-ribonucleotide  (mitochondria)

9. NAD synthase (glutamine-hydrolysing) (NADS2m)
   H2O + ATP + Deamino-NAD+ + L-Glutamine → Diphosphate + H+ + NAD+ + AMP + L-Glutamate  (mitochondria)

10. Nicotinate D-ribonucleotide synthase (ATP) (NICRNS), EC 2.7.1.173
   ATP + Nicotinate D-ribonucleoside → H+ + ADP + Nicotinate D-ribonucleotide  (cytosol)

11. NICRNS (NICRNSm)
   ATP + Nicotinate D-ribonucleoside → H+ + ADP + Nicotinate D-ribonucleotide  (mitochondria)

12. nucleotide phosphatase (NP1), EC 2.4.2.1
   Phosphate + Nicotinate D-ribonucleoside ⇌ H+ + alpha-D-Ribose 1-phosphate + Nicotinate  (cytosol)

13. ATP:NADH 2'-phosphotransferase (NADHKm)
   ATP + NADH → H+ + ADP + NADPH  (mitochondria)

14. Biotinyl-5'-AMP:apo-[carboxylase] ligase (AMP-forming) (BTNAPOCL)
   Biotinyl-5'-AMP + Apo-[carboxylase] → AMP + Holo-[carboxylase]  (cytosol) Closed in the default model.

15. Hydrolase (BTNCBXLH)
   2 H2O + Holo-[carboxylase] → 2 Peptide + N6-D-Biotinyl-L-lysine  (cytosol) Closed in the default model.

16. NAD nucleosidase (NADN), EC 3.2.2.5, 3.2.2.6, 3.5.1.-
   H2O + NAD+ → H+ + Nicotinamide + ADP-ribose  (cytosol)

17. NADP phosphatase (NADPPPS), EC 3.1.3.-, 3.1.3.1, 3.1.3.2
   H2O + NADP → Phosphate + NAD+  (cytosol)